One subsystem of Path2Models BMID000000140311, a genome-scale metabolic model of Methanothermus fervidus (strain ATCC 43054 / DSM 2088 / JCM 10308 / V24 S): 1 reaction and 3 genes.
The model assigns no subsystems; reactions are grouped by the KEGG pathway of their KEGG reaction, so a group may be only a fragment of its pathway. Arrows are two-way because the pipeline did not curate directions.

1. UDP-glucose:NAD+ 6-oxidoreductase, EC 1.1.1.22
   H2O + UDP-D-glucose(2-) + 2 NAD(+) <-> 3 H(+) + 2 NADH(2-) + UDP-alpha-D-glucuronate(3-)  (intracellular)
   Genes: MFER_RS04115 [Mfer_0807] or MetaCyc_GC24_224_MONOMER or MetaCyc_GC24_840_MONOMER

Subsystem: Ascorbate and aldarate metabolism